One subsystem of Roseobacter-litoralis-strain-B14-M9 (27410/27410-2020-group-project-group11_-roseobacter), a genome-scale metabolic model of Roseobacter litoralis: 4 reactions and 13 genes.
The model file names no subsystems; reactions are grouped by the subsystem or pathway that their identifiers have in BiGG, VMH, KEGG or MetaCyc, so a group may be only a fragment of its pathway.

1. L-arginine transport via ABC system, EC 3.6.3.21
   ATP [cytosol] + H2O [cytosol] + L-Arginine [extracellular space] => ADP [cytosol] + L-Arginine [cytosol] + H+ [cytosol] + Phosphate [cytosol]
   Genes: WP_187428179.1 or (WP_187429872.1 and WP_187430292.1) or (WP_187429287.1 and WP_187429383.1 and WP_187430248.1)

2. L-lysine transport via ABC system, EC 3.6.3.21
   ATP [cytosol] + H2O [cytosol] + L-Lysine [extracellular space] => ADP [cytosol] + H+ [cytosol] + L-Lysine [cytosol] + Phosphate [cytosol]
   Genes: WP_187429287.1 and WP_187429383.1 and WP_187430248.1

3. Raffinose transport via ABC system (import)
   ATP [cytosol] + H2O [cytosol] + Raffinose [extracellular space] => ADP [cytosol] + H+ [cytosol] + Phosphate [cytosol] + Raffinose [cytosol]
   Genes: WP_187431210.1

4. L-threonine transport via ABC system
   ATP [cytosol] + H2O [cytosol] + L-Threonine [extracellular space] => ADP [cytosol] + H+ [cytosol] + Phosphate [cytosol] + L-Threonine [cytosol]
   Genes: (WP_187428780.1 and WP_187431507.1 and WP_187431518.1) or (WP_187428777.1 and WP_187430677.1 and WP_187430683.1 and WP_187431518.1)

Genes: WP_187428179.1, WP_187429872.1, WP_187430292.1, WP_187429287.1, WP_187429383.1, WP_187430248.1, WP_187431210.1, WP_187428780.1, WP_187431507.1, WP_187431518.1, WP_187428777.1, WP_187430677.1, WP_187430683.1

Subsystem: ATP-driven transport